AGORA2 Salmonella enterica subsp enterica serovar Enteritidis str 639672 50: genome-scale metabolic model of Salmonella enterica subsp enterica serovar Enteritidis str 639672 50 (version 2.01)
AGORA2 reconstructs the metabolism of human-associated microbes: drafts from KBase/ModelSEED refined with the DEMETER pipeline (Heinken et al. 2023, PMID 36658342).

The model has 1886 reactions, 1540 metabolites and 949 genes. Metabolites by compartment: cytosol 1162, extracellular space 189, periplasm 189.

Subsystems (reactions, genes):
- Transport, periplasmatic: 408, 0
- Exchange/demand reaction: 207, 102
- Glycerophospholipid metabolism: 189, 26
- Fatty acid synthesis: 127, 8
- Nucleotide interconversion: 75, 42
- Vitamin B12 metabolism: 36, 28
- Glycolysis/gluconeogenesis: 35, 36
- Cell wall biosynthesis: 35, 23
- Arginine and proline metabolism: 33, 33
- Valine, leucine, and isoleucine metabolism: 31, 33
- Reactions with no subsystem: 31, 17
- Lipopolysaccharide biosynthesis: 30, 24
- Pentose phosphate pathway: 28, 30
- Ubiquinone and other terpenoid-quinone biosynthesis: 24, 18
- Pyruvate metabolism: 24, 33
- Folate metabolism: 23, 18
- Pyrimidine synthesis: 23, 17
- Citric acid cycle: 22, 33
- Methionine and cysteine metabolism: 20, 23
- Starch and sucrose metabolism: 20, 13
- Fructose and mannose metabolism: 19, 20
- Peptide metabolism: 18, 7
- Glycine, serine, alanine, and threonine metabolism: 18, 24
- NAD metabolism: 18, 17
- Biotin metabolism: 17, 9
- Histidine metabolism: 17, 15
- Pentose and glucuronate interconversions: 16, 19
- Aminosugar metabolism: 16, 16
- Lysine metabolism: 15, 12
- Terpenoid backbone biosynthesis: 15, 9
- Tyrosine metabolism: 14, 17
- Vitamin B6 metabolism: 13, 13
- Purine catabolism: 13, 12
- Purine synthesis: 13, 12
- Thiamine metabolism: 13, 14
- Vitamin B2 metabolism: 13, 13
- Drug metabolism: 12, 4
- CoA synthesis: 12, 11
- Pyrimidine catabolism: 12, 8
- Propanoate metabolism: 11, 17
- Phenylalanine metabolism: 11, 21
- Glyoxylate and dicarboxylate metabolism: 11, 20
- Butanoate metabolism: 10, 10
- Fatty acid oxidation: 10, 7
- Alanine and aspartate metabolism: 10, 17
- Glutamate metabolism: 9, 14
- Tryptophan metabolism: 9, 12
- Heme synthesis: 9, 8
- Galactose metabolism: 9, 10
- Glutathione metabolism: 8, 12
- Urea cycle: 7, 10
- Ascorbate and aldarate metabolism: 6, 4
- Sulfur metabolism: 6, 8
- Unassigned: 6, 12
- Others: 5, 6
- Beta-alanine metabolism: 4, 3
- Nucleotide salvage pathway: 4, 4
- Cholesterol metabolism: 4, 3
- Tetrahydrobiopterin metabolism: 3, 2
- Plant polysaccharide degradation: 3, 1
- Inositol phosphate metabolism: 3, 1
- Nitrogen metabolism: 3, 2
- ROS detoxification: 3, 7
- Biosynthesis of siderophore group nonribosomal peptides: 2, 2
- Nucleotide sugar metabolism: 2, 5
- tRNA Charging: 2, 2
- Carbon fixation pathways in prokaryotes: 1, 2
- Phosphonate and phosphinate metabolism: 1, 1
- Aminobenzoate degradation: 1, 2
- Transport, extracellular: 1, 0
- Miscellaneous: 1, 2
- Squalene and cholesterol synthesis: 1, 1
- Aminophosphonate metabolism: 1, 1
- Oxidative phosphorylation: 1, 1
- Lipoate metabolism: 1, 2
- Selenoamino acid metabolism: 1, 1
- Naphthalene degradation: 1, 1